A KEGG organism pathway
Organism: Spiroplasma chrysopicola (Prokaryotes > Bacteria > Mycoplasmatota > Spiroplasma) (part 1 of 2)
Genes are placed on KEGG's reference pathway by orthology. The organism may not use every step.

## Reaction sequence 1
1) alpha-D-Glucose <=> alpha-D-Glucose 6-phosphate. ATP + alpha-D-Glucose <=> ADP + alpha-D-Glucose 6-phosphate (R01786, EC 2.7.1.2). Catalysed by glucokinase: glk (SCHRY_v1c00800).
2) alpha-D-Glucose 6-phosphate <=> D-Fructose 6-phosphate (R13199, EC 5.3.1.9). Catalysed by glucose-6-phosphate isomerase: pgi (SCHRY_v1c01790).
3) D-Fructose 6-phosphate <=> D-Fructose 1,6-bisphosphate. ATP + D-Fructose 6-phosphate <=> ADP + D-Fructose 1,6-bisphosphate (R00756, EC 2.7.1.11). Catalysed by 6-phosphofructokinase 1: pfkA (SCHRY_v1c06370).
4) D-Fructose 1,6-bisphosphate <=> Glycerone phosphate + D-Glyceraldehyde 3-phosphate (R01068, EC 4.1.2.13). Catalysed by fructose-bisphosphate aldolase, class II: fbaA (SCHRY_v1c10020).
5) Glycerone phosphate <=> D-Glyceraldehyde 3-phosphate. D-Glyceraldehyde 3-phosphate <=> Glycerone phosphate (R01015, EC 5.3.1.1). Catalysed by triosephosphate isomerase (TIM): tpiA (SCHRY_v1c01320).
6) D-Glyceraldehyde 3-phosphate <=> 3-Phospho-D-glyceroyl phosphate. D-Glyceraldehyde 3-phosphate + Orthophosphate + NAD+ <=> 3-Phospho-D-glyceroyl phosphate + NADH + H+ (R01061, EC 1.2.1.12). Catalysed by glyceraldehyde 3-phosphate dehydrogenase (phosphorylating): gap (SCHRY_v1c01430).
7) 3-Phospho-D-glyceroyl phosphate <=> 3-Phospho-D-glycerate. ATP + 3-Phospho-D-glycerate <=> ADP + 3-Phospho-D-glyceroyl phosphate (R01512, EC 2.7.2.3). Catalysed by phosphoglycerate kinase: pgk (SCHRY_v1c01250).
8) 3-Phospho-D-glycerate <=> 2-Phospho-D-glycerate. 2-Phospho-D-glycerate <=> 3-Phospho-D-glycerate (R01518, EC 5.4.2.12). Catalysed by 2,3-bisphosphoglycerate-independent phosphoglycerate mutase: pgm (SCHRY_v1c02970).
9) 2-Phospho-D-glycerate <=> Phosphoenolpyruvate. 2-Phospho-D-glycerate <=> Phosphoenolpyruvate + H2O (R00658, EC 4.2.1.11). Catalysed by enolase 1/2/3: eno (SCHRY_v1c07430).
10) Phosphoenolpyruvate <=> Pyruvate. ATP + Pyruvate <=> ADP + Phosphoenolpyruvate (R00200, EC 2.7.1.40). Catalysed by pyruvate kinase: pyk (SCHRY_v1c06360).

## Reaction sequence 2
1) Pantothenate <=> D-4'-Phosphopantothenate. ATP + Pantothenate <=> ADP + D-4'-Phosphopantothenate (R03018, EC 2.7.1.33). Catalysed by type III pantothenate kinase: SCHRY_v1c05910.
2) D-4'-Phosphopantothenate <=> (R)-4'-Phosphopantothenoyl-L-cysteine. CTP + D-4'-Phosphopantothenate + L-Cysteine <=> CMP + Diphosphate + (R)-4'-Phosphopantothenoyl-L-cysteine (R04231, EC 6.3.2.5). Catalysed by phosphopantothenoylcysteine decarboxylase / phosphopantothenate---cysteine ligase: dfp (SCHRY_v1c05920).
3) (R)-4'-Phosphopantothenoyl-L-cysteine <=> Pantetheine 4'-phosphate. (R)-4'-Phosphopantothenoyl-L-cysteine <=> Pantetheine 4'-phosphate + CO2 (R03269, EC 4.1.1.36). Catalysed by phosphopantothenoylcysteine decarboxylase / phosphopantothenate---cysteine ligase: dfp.
4) Pantetheine 4'-phosphate <=> Dephospho-CoA. ATP + Pantetheine 4'-phosphate <=> Diphosphate + Dephospho-CoA (R03035, EC 2.7.7.3). Catalysed by pantetheine-phosphate adenylyltransferase: coaD (SCHRY_v1c01800).
5) Dephospho-CoA <=> CoA. ATP + Dephospho-CoA <=> ADP + CoA (R00130, EC 2.7.1.24). Catalysed by dephospho-CoA kinase: coaE (SCHRY_v1c07360).

## Reaction sequence 3
1) Tetrahydrofolate <=> 5,10-Methylenetetrahydrofolate. 5,10-Methylenetetrahydrofolate + Glycine + H2O <=> Tetrahydrofolate + L-Serine (R00945, EC 2.1.2.1). Catalysed by glycine hydroxymethyltransferase: glyA (SCHRY_v1c09750).
2) 5,10-Methylenetetrahydrofolate <=> 5,10-Methenyltetrahydrofolate. 5,10-Methylenetetrahydrofolate + NADP+ <=> 5,10-Methenyltetrahydrofolate + NADPH (R01220, EC 1.5.1.5). Catalysed by methylenetetrahydrofolate dehydrogenase (NADP+) / methenyltetrahydrofolate cyclohydrolase: folD (SCHRY_v1c05960).
3) 5,10-Methenyltetrahydrofolate <=> 10-Formyltetrahydrofolate. 5,10-Methenyltetrahydrofolate + H2O <=> 10-Formyltetrahydrofolate + H+ (R01655, EC 3.5.4.9). Catalysed by methylenetetrahydrofolate dehydrogenase (NADP+) / methenyltetrahydrofolate cyclohydrolase: folD.
4) 10-Formyltetrahydrofolate <=> Tetrahydrofolate. Tetrahydrofolate + Formate + ATP <=> ADP + Orthophosphate + 10-Formyltetrahydrofolate (R00943, EC 6.3.4.3). Catalysed by formate--tetrahydrofolate ligase: fhs (SCHRY_v1c05950).

## Reaction sequence 4
1) Acetyl-CoA <=> Acetyl phosphate. Acetyl-CoA + Orthophosphate <=> CoA + Acetyl phosphate (R00230, EC 2.3.1.8). Catalysed by phosphate acetyltransferase: eutD (SCHRY_v1c07570).
2) Acetyl phosphate <=> Acetate. ATP + Acetate <=> ADP + Acetyl phosphate (R00315, EC 2.7.2.1). Catalysed by acetate kinase: ackA (SCHRY_v1c07560).

## Reaction sequence 5 (genes listed for only part of it)
1) CO2 + D-Ribulose 1,5-bisphosphate <=> 3-Phospho-D-glycerate. Reaction R00024. No gene is listed for this step.
2) 3-Phospho-D-glycerate <=> 3-Phospho-D-glyceroyl phosphate. Reaction R01512 (pgk), as in step 7 of reaction sequence 1.
3) 3-Phospho-D-glyceroyl phosphate <=> D-Glyceraldehyde 3-phosphate. Reaction R01061 (gap), as in step 6 of reaction sequence 1.
4) D-Glyceraldehyde 3-phosphate <=> Glycerone phosphate. Reaction R01015 (tpiA), as in step 5 of reaction sequence 1.
5) D-Glyceraldehyde 3-phosphate + Glycerone phosphate <=> D-Fructose 1,6-bisphosphate. Reaction R01068 (fbaA), as in step 4 of reaction sequence 1.
6) D-Fructose 1,6-bisphosphate <=> D-Fructose 6-phosphate. D-Fructose 1,6-bisphosphate + H2O <=> D-Fructose 6-phosphate + Orthophosphate (R00762, EC 3.1.3.11). Catalysed by fructose-1,6-bisphosphatase II: glpX (SCHRY_v1c08380).
7) D-Fructose 6-phosphate + D-Glyceraldehyde 3-phosphate <=> D-Erythrose 4-phosphate + D-Xylulose 5-phosphate (R01067, EC 2.2.1.1). Catalysed by transketolase: tkt (SCHRY_v1c05190).
8) D-Erythrose 4-phosphate + Glycerone phosphate <=> Sedoheptulose 1,7-bisphosphate. Sedoheptulose 1,7-bisphosphate <=> Glycerone phosphate + D-Erythrose 4-phosphate (R01829, EC 4.1.2.13). Catalysed by fructose-bisphosphate aldolase, class II: fbaA.
9) From the product of step 7: D-Erythrose 4-phosphate + D-Fructose 6-phosphate <=> Sedoheptulose 7-phosphate + D-Glyceraldehyde 3-phosphate. Reaction R08575. No gene is listed for this step.
10) From the product of step 8: Sedoheptulose 1,7-bisphosphate <=> Sedoheptulose 7-phosphate. Reaction R01845. No gene is listed for this step.
11) Sedoheptulose 7-phosphate + D-Glyceraldehyde 3-phosphate <=> D-Ribose 5-phosphate + D-Xylulose 5-phosphate (R01641, EC 2.2.1.1). Catalysed by transketolase: tkt.
12) D-Ribose 5-phosphate <=> D-Ribulose 5-phosphate (R01056, EC 5.3.1.6). Catalysed by ribose 5-phosphate isomerase B: rpiB (SCHRY_v1c01180).
13) From the product of step 11: D-Xylulose 5-phosphate <=> D-Ribulose 5-phosphate. D-Ribulose 5-phosphate <=> D-Xylulose 5-phosphate (R01529, EC 5.1.3.1). Catalysed by ribulose-phosphate 3-epimerase: rpe (SCHRY_v1c07720).
14) D-Ribulose 5-phosphate <=> D-Ribulose 1,5-bisphosphate. Reaction R01523. No gene is listed for this step.

## Reaction sequence 6 (genes listed for only part of it)
1) D-Glyceraldehyde 3-phosphate + Pyruvate <=> 1-Deoxy-D-xylulose 5-phosphate. Pyruvate + D-Glyceraldehyde 3-phosphate <=> 1-Deoxy-D-xylulose 5-phosphate + CO2 (R05636, EC 2.2.1.7). Catalysed by 1-deoxy-D-xylulose-5-phosphate synthase: dxs (SCHRY_v1c05250).
2) 1-Deoxy-D-xylulose 5-phosphate <=> 2-C-Methyl-D-erythritol 4-phosphate. 2-C-Methyl-D-erythritol 4-phosphate + NADP+ <=> 1-Deoxy-D-xylulose 5-phosphate + NADPH + H+ (R05688, EC 1.1.1.267). Catalysed by 1-deoxy-D-xylulose-5-phosphate reductoisomerase: dxr (SCHRY_v1c03230).
3) 2-C-Methyl-D-erythritol 4-phosphate <=> 4-(Cytidine 5'-diphospho)-2-C-methyl-D-erythritol. 2-C-Methyl-D-erythritol 4-phosphate + CTP <=> 4-(Cytidine 5'-diphospho)-2-C-methyl-D-erythritol + Diphosphate (R05633, EC 2.7.7.60). Catalysed by 2-C-methyl-D-erythritol 4-phosphate cytidylyltransferase: ispD (SCHRY_v1c00230).
4) 4-(Cytidine 5'-diphospho)-2-C-methyl-D-erythritol <=> 2-Phospho-4-(cytidine 5'-diphospho)-2-C-methyl-D-erythritol. 4-(Cytidine 5'-diphospho)-2-C-methyl-D-erythritol + ATP <=> 2-Phospho-4-(cytidine 5'-diphospho)-2-C-methyl-D-erythritol + ADP (R05634, EC 2.7.1.148). Catalysed by 4-diphosphocytidyl-2-C-methyl-D-erythritol kinase: SCHRY_v1c10050.
5) 2-Phospho-4-(cytidine 5'-diphospho)-2-C-methyl-D-erythritol <=> 2-C-Methyl-D-erythritol 2,4-cyclodiphosphate. 2-Phospho-4-(cytidine 5'-diphospho)-2-C-methyl-D-erythritol <=> 2-C-Methyl-D-erythritol 2,4-cyclodiphosphate + CMP (R05637, EC 4.6.1.12). Catalysed by 2-C-methyl-D-erythritol 2,4-cyclodiphosphate synthase: ispF (SCHRY_v1c01600).
6) 2-C-Methyl-D-erythritol 2,4-cyclodiphosphate <=> 1-Hydroxy-2-methyl-2-butenyl 4-diphosphate. 2-C-Methyl-D-erythritol 2,4-cyclodiphosphate + 2 Reduced ferredoxin <=> 1-Hydroxy-2-methyl-2-butenyl 4-diphosphate + H2O + 2 Oxidized ferredoxin (R08689, EC 1.17.7.1). Catalysed by (E)-4-hydroxy-3-methylbut-2-enyl-diphosphate synthase: ispG (SCHRY_v1c04270). Alternatively: 1-Hydroxy-2-methyl-2-butenyl 4-diphosphate + H2O + Oxidized flavodoxin <=> 2-C-Methyl-D-erythritol 2,4-cyclodiphosphate + Reduced flavodoxin (R10859, EC 1.17.7.3). Catalysed by (E)-4-hydroxy-3-methylbut-2-enyl-diphosphate synthase: ispG.
7) 1-Hydroxy-2-methyl-2-butenyl 4-diphosphate <=> Isopentenyl diphosphate. 1-Hydroxy-2-methyl-2-butenyl 4-diphosphate + 2 Reduced ferredoxin + 2 H+ <=> Isopentenyl diphosphate + 2 Oxidized ferredoxin + H2O (R05884, EC 1.17.7.4). Catalysed by 4-hydroxy-3-methylbut-2-en-1-yl diphosphate reductase: ispH (SCHRY_v1c03330).
8) Isopentenyl diphosphate <=> Dimethylallyl diphosphate. Reaction R01123. No gene is listed for this step.

## Reaction sequence 7 (genes listed for only part of it)
1) L-Glutamine <=> Carbamoyl phosphate. Reaction R00575. No gene is listed for this step.
2) Carbamoyl phosphate <=> N-Carbamoyl-L-aspartate. Carbamoyl phosphate + L-Aspartate <=> Orthophosphate + N-Carbamoyl-L-aspartate (R01397, EC 2.1.3.2). Catalysed by aspartate carbamoyltransferase catalytic subunit: pyrB (SCHRY_v1c02450).
3) N-Carbamoyl-L-aspartate <=> (S)-Dihydroorotate. (S)-Dihydroorotate + H2O <=> N-Carbamoyl-L-aspartate (R01993, EC 3.5.2.3). Catalysed by dihydroorotase: pyrC (SCHRY_v1c02460).
4) (S)-Dihydroorotate <=> Orotate. (S)-Dihydroorotate + NAD+ <=> Orotate + H+ + NADH (R01869, EC 1.3.1.14). Catalysed by dihydroorotate dehydrogenase electron transfer subunit: pyrK (SCHRY_v1c02470); dihydroorotate dehydrogenase (NAD+) catalytic subunit: pyrD (SCHRY_v1c02480).
5) Orotate + 5-Phospho-alpha-D-ribose 1-diphosphate <=> Orotidine 5'-phosphate. Orotidine 5'-phosphate + Diphosphate <=> Orotate + 5-Phospho-alpha-D-ribose 1-diphosphate (R01870, EC 2.4.2.10). Catalysed by orotate phosphoribosyltransferase: pyrE (SCHRY_v1c02500).
6) Orotidine 5'-phosphate <=> UMP. Orotidine 5'-phosphate <=> UMP + CO2 (R00965, EC 4.1.1.23). Catalysed by orotidine-5'-phosphate decarboxylase: pyrF (SCHRY_v1c02490).

## Reaction sequence 8 (genes listed for only part of it)
1) IMP <=> Xanthosine 5'-phosphate. IMP + NAD+ + H2O <=> Xanthosine 5'-phosphate + NADH + H+ (R01130, EC 1.1.1.205). Catalysed by IMP dehydrogenase: guaB (SCHRY_v1c10240).
2) Xanthosine 5'-phosphate <=> GMP. ATP + Xanthosine 5'-phosphate + Ammonia <=> AMP + Diphosphate + GMP (R01230, EC 6.3.5.2). Catalysed by GMP synthase (glutamine-hydrolysing): guaA (SCHRY_v1c02560). Alternatively: ATP + Xanthosine 5'-phosphate + L-Glutamine + H2O <=> AMP + Diphosphate + GMP + L-Glutamate (R01231, EC 6.3.5.2). Catalysed by GMP synthase (glutamine-hydrolysing): guaA.
3) GMP <=> GDP. ATP + GMP <=> ADP + GDP (R00332, EC 2.7.4.8). Catalysed by guanylate kinase: gmk (SCHRY_v1c03030).
4) GDP <=> GTP. Reaction R00330. No gene is listed for this step.

## Reaction sequence 9 (genes listed for only part of it)
1) IMP <=> N6-(1,2-Dicarboxyethyl)-AMP. GTP + IMP + L-Aspartate <=> GDP + Orthophosphate + N6-(1,2-Dicarboxyethyl)-AMP (R01135, EC 6.3.4.4). Catalysed by adenylosuccinate synthase: purA (SCHRY_v1c01650).
2) N6-(1,2-Dicarboxyethyl)-AMP <=> AMP. N6-(1,2-Dicarboxyethyl)-AMP <=> Fumarate + AMP (R01083, EC 4.3.2.2). Catalysed by adenylosuccinate lyase: purB (SCHRY_v1c01660).
3) AMP <=> ADP. ATP + AMP <=> 2 ADP (R00127, EC 2.7.4.3). Catalysed by adenylate kinase: adk (SCHRY_v1c02150).
4) ADP <=> ATP. Reaction R00331. No gene is listed for this step.

## Reaction sequence 10 (genes listed for only part of it)
1) UMP <=> UDP. ATP + UMP <=> ADP + UDP (R00158, EC 2.7.4.22). Catalysed by uridylate kinase: pyrH (SCHRY_v1c03190).
2) UDP <=> UTP. Reaction R00156. No gene is listed for this step.
3) UTP <=> CTP. ATP + UTP + Ammonia <=> ADP + Orthophosphate + CTP (R00571, EC 6.3.4.2). Catalysed by CTP synthase: pyrG (SCHRY_v1c01640). Alternatively: ATP + UTP + L-Glutamine + H2O <=> ADP + Orthophosphate + CTP + L-Glutamate (R00573, EC 6.3.4.2). Catalysed by CTP synthase: pyrG.
4) CTP <=> CDP. Reaction R00570. No gene is listed for this step.

## Reaction sequence 11 (genes listed for only part of it)
1) L-Methionine <=> S-Adenosyl-L-methionine. Orthophosphate + Diphosphate + S-Adenosyl-L-methionine <=> ATP + L-Methionine + H2O (R00177, EC 2.5.1.6). Catalysed by S-adenosylmethionine synthetase: metK (SCHRY_v1c01040).
2) S-Adenosyl-L-methionine <=> S-Adenosyl-L-homocysteine. S-Adenosyl-L-methionine + DNA cytosine <=> S-Adenosyl-L-homocysteine + 5-Methylcytosine in DNA (R04858, EC 2.1.1.37). Catalysed by DNA (cytosine-5)-methyltransferase 1: dcm1 (SCHRY_v1c00530), dcm2 (SCHRY_v1c09340).
3) S-Adenosyl-L-homocysteine <=> L-Homocysteine. Reaction R00192. No gene is listed for this step.
4) L-Serine + L-Homocysteine <=> L-Cystathionine. Reaction R01290. No gene is listed for this step.

## Further reactions
  Acetaldehyde <=> Acetyl-CoA. Acetaldehyde + CoA + NAD+ <=> Acetyl-CoA + NADH + H+ (R00228, EC 1.2.1.10). Catalysed by acetaldehyde dehydrogenase / alcohol dehydrogenase: adhE (SCHRY_v1c06700).
  Dihydropteroate <=> Dihydrofolate. ATP + Dihydropteroate + L-Glutamate <=> ADP + Orthophosphate + Dihydrofolate (R02237, EC 6.3.2.12, 6.3.2.17). Catalysed by dihydrofolate synthase / folylpolyglutamate synthase: folC (SCHRY_v1c01390).
  Dihydrofolate <=> Tetrahydrofolate. Tetrahydrofolate + NAD+ <=> Dihydrofolate + NADH + H+ (R00936, EC 1.5.1.3). Catalysed by dihydrofolate reductase: dfrA (SCHRY_v1c03650).
  Dihydrofolate <=> Tetrahydrofolate. Tetrahydrofolate + NADP+ <=> Dihydrofolate + NADPH + H+ (R00939, EC 1.5.1.3). Catalysed by dihydrofolate reductase: dfrA.
  5'-Methylthioadenosine <=> 5-Methylthio-D-ribose. 5'-Methylthioadenosine + H2O <=> Adenine + 5-Methylthio-D-ribose (R01401, EC 3.2.2.9). Catalysed by adenosylhomocysteine nucleosidase: mtn (SCHRY_v1c05140).
  1-(5'-Phosphoribosyl)-5-amino-4-(N-succinocarboxamide)-imidazole <=> 1-(5'-Phosphoribosyl)-5-amino-4-imidazolecarboxamide. 1-(5'-Phosphoribosyl)-5-amino-4-(N-succinocarboxamide)-imidazole <=> Fumarate + 1-(5'-Phosphoribosyl)-5-amino-4-imidazolecarboxamide (R04559, EC 4.3.2.2). Catalysed by adenylosuccinate lyase: purB.
  alpha-D-Glucose 6-phosphate <=> beta-D-Glucose 6-phosphate (R02739, EC 5.3.1.9). Catalysed by glucose-6-phosphate isomerase: pgi.
  L-Glutamate <=> L-Glutamyl-tRNA(Glu). tRNA(Glu) + L-Glutamate + ATP <=> L-Glutamyl-tRNA(Glu) + Diphosphate + AMP (R05578, EC 6.1.1.24). Catalysed by nondiscriminating glutamyl-tRNA synthetase: gltX (SCHRY_v1c01610).
  Glycine <=> Ammonia. Glycine + Tetrahydrofolate + NAD+ <=> 5,10-Methylenetetrahydrofolate + Ammonia + CO2 + NADH + H+ (R01221, EC 1.4.1.27). Catalysed by dihydrolipoyl dehydrogenase: pdhD (SCHRY_v1c02780).
  Uridine <=> alpha-D-Ribose 1-phosphate. Uridine + Orthophosphate <=> Uracil + alpha-D-Ribose 1-phosphate (R01876, EC 2.4.2.2). Catalysed by pyrimidine-nucleoside phosphorylase: deoA (SCHRY_v1c03670).
  Guanosine <=> alpha-D-Ribose 1-phosphate. Guanosine + Orthophosphate <=> Guanine + alpha-D-Ribose 1-phosphate (R02147, EC 2.4.2.1). Catalysed by purine-nucleoside phosphorylase: punA (SCHRY_v1c06890); purine-nucleoside phosphorylase: deoD (SCHRY_v1c02310).
  GTP <=> 2,5-Diamino-6-(5-phospho-D-ribosylamino)pyrimidin-4(3H)-one. GTP + 4 H2O <=> Formate + 2,5-Diamino-6-(5-phospho-D-ribosylamino)pyrimidin-4(3H)-one + 2 Orthophosphate (R00425, EC 3.5.4.25). Catalysed by GTP cyclohydrolase II: ribBA (SCHRY_v1c07100).
  5-Amino-6-(5'-phospho-D-ribitylamino)uracil <=> 5-Amino-6-(1-D-ribitylamino)uracil. 5-Amino-6-(5'-phospho-D-ribitylamino)uracil + H2O <=> 5-Amino-6-(1-D-ribitylamino)uracil + Orthophosphate (R07280, EC 3.1.3.104). Catalysed by 5-amino-6-(5-phospho-D-ribitylamino)uracil phosphatase: yitU (SCHRY_v1c08340).
  Riboflavin <=> FMN. ATP + Riboflavin <=> ADP + FMN (R00549, EC 2.7.1.26). Catalysed by riboflavin kinase / FMN adenylyltransferase: ribC (SCHRY_v1c05890).
  FMN <=> FAD. ATP + FMN <=> Diphosphate + FAD (R00161, EC 2.7.7.2). Catalysed by riboflavin kinase / FMN adenylyltransferase: ribC.
  Adenylyl-[sulfur-carrier protein] <=> Thiocarboxy-[sulfur-carrier protein]. [Enzyme]-S-sulfanylcysteine + Adenylyl-[sulfur-carrier protein] + Reduced acceptor <=> AMP + Thiocarboxy-[sulfur-carrier protein] + [Enzyme]-cysteine + Acceptor (R07461, EC 2.8.1.4). Catalysed by tRNA uracil 4-sulfurtransferase: thiI (SCHRY_v1c07620).
  N-Succinyl-LL-2,6-diaminoheptanedioate <=> LL-2,6-Diaminoheptanedioate. N-Succinyl-LL-2,6-diaminoheptanedioate + H2O <=> Succinate + LL-2,6-Diaminoheptanedioate (R02734, EC 3.5.1.18). Catalysed by succinyl-diaminopimelate desuccinylase: ytjP (SCHRY_v1c03100).
  L-Cystathionine <=> L-Homocysteine. L-Cystathionine + H2O <=> L-Homocysteine + Ammonia + Pyruvate (R01286, EC 4.4.1.13). Catalysed by cysteine-S-conjugate beta-lyase: patB (SCHRY_v1c05390).
  Cob(II)yrinate a,c diamide <=> Adenosyl cobyrinate a,c diamide. 2 ATP + 2 Cob(II)yrinate a,c diamide + [Reduced NADPH---hemoprotein reductase] <=> 2 Triphosphate + 2 Adenosyl cobyrinate a,c diamide + [Oxidized NADPH---hemoprotein reductase] (R12184, EC 2.5.1.17). Catalysed by cob(I)alamin adenosyltransferase: btuR (SCHRY_v1c08410).
  Nicotinate D-ribonucleotide <=> Deamino-NAD+. ATP + Nicotinate D-ribonucleotide <=> Diphosphate + Deamino-NAD+ (R03005, EC 2.7.7.18). Catalysed by nicotinate-nucleotide adenylyltransferase: nadD (SCHRY_v1c05150).
  Deamino-NAD+ <=> NAD+. ATP + Deamino-NAD+ + Ammonia <=> AMP + Diphosphate + NAD+ (R00189, EC 6.3.1.5). Catalysed by NAD+ synthase: nadE (SCHRY_v1c05590).
  ADP <=> dADP. dADP + Thioredoxin disulfide + H2O <=> Thioredoxin + ADP (R02017, EC 1.17.4.1). Catalysed by ribonucleoside-diphosphate reductase alpha chain: nrdA (SCHRY_v1c07110).
  GDP <=> dGDP. dGDP + Thioredoxin disulfide + H2O <=> GDP + Thioredoxin (R02019, EC 1.17.4.1). Catalysed by ribonucleoside-diphosphate reductase alpha chain: nrdA.
  CDP <=> dCDP. dCDP + Thioredoxin disulfide + H2O <=> Thioredoxin + CDP (R02024, EC 1.17.4.1). Catalysed by ribonucleoside-diphosphate reductase alpha chain: nrdA.
  UDP <=> dUDP. dUDP + Thioredoxin disulfide + H2O <=> Thioredoxin + UDP (R02018, EC 1.17.4.1). Catalysed by ribonucleoside-diphosphate reductase alpha chain: nrdA.
  Enzyme N6-(dihydrolipoyl)lysine <=> Enzyme N6-(lipoyl)lysine. Enzyme N6-(dihydrolipoyl)lysine + NAD+ <=> Enzyme N6-(lipoyl)lysine + NADH + H+ (R07618, EC 1.8.1.4). Catalysed by dihydrolipoyl dehydrogenase: pdhD.
  D-Fructose 6-phosphate <=> D-Mannose 6-phosphate. D-Mannose 6-phosphate <=> D-Fructose 6-phosphate (R00772, EC 5.3.1.8). Catalysed by mannose-6-phosphate isomerase: manA (SCHRY_v1c00630).
  Anthraniloyl-CoA <=> 2-Methylquinolin-4-ol. Anthraniloyl-CoA + 2 Malonyl-CoA <=> 2-Methylquinolin-4-ol + 3 CO2 + 3 CoA (R12049, EC 2.3.1.-). Catalysed by acyl carrier protein: SCHRY_v1c08740.
  D-Glyceraldehyde 3-phosphate <=> 3-Phospho-D-glycerate. D-Glyceraldehyde 3-phosphate + NADP+ + H2O <=> 3-Phospho-D-glycerate + NADPH + H+ (R01058, EC 1.2.1.9). Catalysed by glyceraldehyde-3-phosphate dehydrogenase (NADP+): gapN (SCHRY_v1c03580).
  Inosine <=> Hypoxanthine. Inosine + Orthophosphate <=> Hypoxanthine + alpha-D-Ribose 1-phosphate (R01863, EC 2.4.2.1). Catalysed by purine-nucleoside phosphorylase: punA; purine-nucleoside phosphorylase: deoD.
  Thiamin monophosphate <=> Thiamine. Thiamin monophosphate + H2O <=> Thiamine + Orthophosphate (R02135, EC 3.1.3.100). Catalysed by ribosome biogenesis GTPase / thiamine phosphate phosphatase: engC (SCHRY_v1c07730).
  Thiamine <=> Thiamin diphosphate. ATP + Thiamine <=> AMP + Thiamin diphosphate (R00619, EC 2.7.6.2). Catalysed by thiamine pyrophosphokinase: thiN (SCHRY_v1c07710).
  S-Adenosyl-L-homocysteine <=> S-Ribosyl-L-homocysteine. S-Adenosyl-L-homocysteine + H2O <=> S-Ribosyl-L-homocysteine + Adenine (R00194, EC 3.2.2.9). Catalysed by adenosylhomocysteine nucleosidase: mtn.
  dUMP <=> dTMP. dUMP + 5,10-Methylenetetrahydrofolate <=> Dihydrofolate + dTMP (R02101, EC 2.1.1.45). Catalysed by thymidylate synthase: thyA (SCHRY_v1c03640).
  dTMP <=> dTDP. ATP + dTMP <=> ADP + dTDP (R02094, EC 2.7.4.9). Catalysed by dTMP kinase: tmk (SCHRY_v1c00090).
  Carbamoyl phosphate <=> L-Citrulline. Carbamoyl phosphate + L-Ornithine <=> Orthophosphate + L-Citrulline (R01398, EC 2.1.3.3). Catalysed by ornithine carbamoyltransferase: arcB (SCHRY_v1c01720).
  Dihydrolipoylprotein <=> Lipoylprotein. Dihydrolipoylprotein + NAD+ <=> Lipoylprotein + NADH + H+ (R03815, EC 1.8.1.4). Catalysed by dihydrolipoyl dehydrogenase: pdhD.
  1-Acyl-sn-glycerol 3-phosphate <=> Phosphatidate. Phosphatidate + CoA <=> 1-Acyl-sn-glycerol 3-phosphate + Acyl-CoA (R02241, EC 2.3.1.51). Catalysed by 1-acyl-sn-glycerol-3-phosphate acyltransferase: plsC (SCHRY_v1c03660).
  alpha-D-Glucose 6-phosphate <=> D-Glucose 1-phosphate. D-Glucose 1-phosphate <=> alpha-D-Glucose 6-phosphate (R00959, EC 5.4.2.2). Catalysed by phosphoglucomutase: manB (SCHRY_v1c02700).
  Phosphatidate <=> CDP-diacylglycerol. CTP + Phosphatidate <=> Diphosphate + CDP-diacylglycerol (R01799, EC 2.7.7.41). Catalysed by phosphatidate cytidylyltransferase: cdsA (SCHRY_v1c03220).
  L-Ornithine <=> D-Ornithine (R00672, EC 5.1.1.12). Catalysed by ornithine racemase: SCHRY_v1c00940, SCHRY_v1c06950.
  D-Glucose 1-phosphate <=> D-Glucose 6-phosphate (R08639, EC 5.4.2.2). Catalysed by phosphoglucomutase: manB.
  D-Ribose 5-phosphate <=> 5-Phospho-alpha-D-ribose 1-diphosphate. ATP + D-Ribose 5-phosphate <=> AMP + 5-Phospho-alpha-D-ribose 1-diphosphate (R01049, EC 2.7.6.1). Catalysed by ribose-phosphate pyrophosphokinase: prs (SCHRY_v1c01200).
  2-Oxoadipate <=> Glutaryl-CoA. 2-Oxoadipate + CoA + NAD+ <=> Glutaryl-CoA + CO2 + NADH + H+ (R01933, EC 1.2.1.-). Catalysed by dihydrolipoyl dehydrogenase: pdhD.
  Octanoic acid <=> [Lipoyl-carrier protein E2]-N6-octanoyl-L-lysine. ATP + Octanoic acid + Lipoyl-carrier protein E2 <=> [Lipoyl-carrier protein E2]-N6-octanoyl-L-lysine + AMP + Diphosphate (R12429, EC 6.3.1.20). Catalysed by lipoate---protein ligase: lplA (SCHRY_v1c02740).
  CoA <=> Acyl-carrier protein. CoA + Apo-[acyl-carrier protein] <=> Adenosine 3',5'-bisphosphate + Acyl-carrier protein (R01625, EC 2.7.8.7). Catalysed by holo-[acyl-carrier protein] synthase: acpS (SCHRY_v1c06420).
  Propanoyl-CoA <=> Propanoyl phosphate. Propanoyl-CoA + Orthophosphate <=> Propanoyl phosphate + CoA (R00921, EC 2.3.1.8). Catalysed by phosphate acetyltransferase: eutD.
  Glycine <=> L-2-Amino-3-oxobutanoic acid. Acetyl-CoA + Glycine <=> CoA + L-2-Amino-3-oxobutanoic acid (R00371, EC 2.3.1.29). Catalysed by glycine C-acetyltransferase: kbl (SCHRY_v1c04330).
  Ammonia <=> Carbamoyl phosphate. ATP + Ammonia + HCO3- <=> ADP + Carbamoyl phosphate + H2O (R00150, EC 2.7.2.2). Catalysed by carbamate kinase: arcC (SCHRY_v1c01740).
  Pyruvate <=> Acetyl-CoA. Pyruvate + CoA + NAD+ <=> Acetyl-CoA + CO2 + NADH + H+ (R00209, EC 1.2.1.104). Catalysed by pyruvate dehydrogenase E1 component subunit alpha: pdhA (SCHRY_v1c02750); pyruvate dehydrogenase E1 component subunit beta: pdhB (SCHRY_v1c02760); dihydrolipoyl dehydrogenase: pdhD; pyruvate dehydrogenase E2 component (dihydrolipoyllysine-residue acetyltransferase): pdhC (SCHRY_v1c02770).
  Pyruvate <=> Acetyl-CoA. Acetyl-CoA + Formate <=> CoA + Pyruvate (R00212, EC 2.3.1.54). Catalysed by formate C-acetyltransferase: pflD (SCHRY_v1c06690).
  Pyruvate <=> (S)-Lactate. (S)-Lactate + NAD+ <=> Pyruvate + NADH + H+ (R00703, EC 1.1.1.27). Catalysed by L-lactate dehydrogenase: ldh (SCHRY_v1c03800).
  Pyruvate <=> L-Cysteine. L-Cysteine + H2O <=> Hydrogen sulfide + Pyruvate + Ammonia (R00782, EC 4.4.1.13). Catalysed by cysteine-S-conjugate beta-lyase: patB.
  L-Cystine <=> Thiocysteine. L-Cystine + H2O <=> Pyruvate + Ammonia + Thiocysteine (R02408, EC 4.4.1.13). Catalysed by cysteine-S-conjugate beta-lyase: patB.
  Phosphoenolpyruvate <=> Pyruvate. Nucleoside triphosphate + Pyruvate <=> NDP + Phosphoenolpyruvate (R02320, EC 2.7.1.40). Catalysed by pyruvate kinase: pyk.
  2-Oxoglutarate <=> Succinyl-CoA. 2-Oxoglutarate + CoA + NAD+ <=> Succinyl-CoA + CO2 + NADH + H+ (R08549, EC 1.2.1.105). Catalysed by dihydrolipoyl dehydrogenase: pdhD.
  GTP <=> Guanosine 3'-diphosphate 5'-triphosphate. ATP + GTP <=> AMP + Guanosine 3'-diphosphate 5'-triphosphate (R00429, EC 2.7.6.5). Catalysed by GTP diphosphokinase / guanosine-3',5'-bis(diphosphate) 3'-diphosphatase: relA (SCHRY_v1c05430).

This pathway is Metabolic pathways - Spiroplasma chrysopicola.
KEGG pathway scr01100
Class: Pathway map
